1034345.3 (emmamglass/ProbioticsAndWomensHealth), a genome-scale metabolic model of Senegalimassilia anaerobia JC110: subsystems with one or two reactions
The model file names no subsystems; reactions are grouped by the subsystem or pathway that their identifiers have in BiGG, VMH, KEGG or MetaCyc, so a group may be only a fragment of its pathway.
Gene identifiers with a prefix, such as ele:Elen_2348, appear to be sequence matches in KEGG and can belong to other species.

Glutathione metabolism
1. Gamma-Glutamylcysteine Synthetase, EC 6.3.2.2
   L-Cysteine + ATP + L-Glutamate -> gamma-Glutamylcysteine + ADP + Phosphate + H+  (cytosol)
   Genes: ele:Elen_2348

beta-alanine biosynthesis II
1. Propionate--Coa Ligase, EC 6.2.1.1, 6.2.1.17
   CoA + ATP + Propionate -> Propionyl-CoA + PPi + AMP + H+  (cytosol)
   Genes: eyy:EGYY_13450 or rch:RUM_09930

fatty acid beta-oxidation II (peroxisome)
1. Acyl-Coa Oxidase, EC 1.3.3.6
   O2 + Hexanoyl-CoA -> H2O2 + (2E)-Hexenoyl-CoA  (cytosol)
   Genes: fnu:FN1424 or pacr:FXN63_01230 or hmn:HM131_03980

Caprolactam degradation
1. epsilon-Caprolactone lactonohydrolase, EC 3.1.1.-, 3.1.1.17
   2-Oxepanone + H2O -> 6-Hydroxyhexanoate + H+  (cytosol)
   Genes: acc:BDGL_000404 or lmoi:VV02_16325 or lmoi:VV02_08280
2. dicarboxylate acyl-coa dehydrogenase (c6:0), EC 1.3.99.-
   5-Carboxy-2-pentenoyl-CoA + FADH2 -> Adipyl-CoA + FAD  (cytosol)
   Genes: cser:CCO03_01365 or vim:GWK91_10550

cyanate degradation
1. Carbonic acid hydro-lyase, EC 4.2.1.1
   H+ + H2CO3 <-> H2O + CO2  (cytosol)
   Genes: mrm:A7982_13556 or alg:AQULUS_11450 or cct:CC1_06330

Carbon fixation in photosynthetic organisms
1. Transketolase, Putative, EC 2.2.1.1
   D-fructose-6-phosphate + Glyceraldehyde3-phosphate <-> D-Xylulose5-phosphate + D-Erythrose4-phosphate  (cytosol)
   Genes: ele:Elen_1997 or ele:Elen_1998
2. Sedoheptulose 1,7-Bisphosphate D-Glyceraldehyde-3-Phosphate-Lyase, EC 4.1.2.-, 4.1.2.13
   Glycerone-phosphate + D-Erythrose4-phosphate <-> Sedoheptulose 1,7-bisphosphate  (cytosol)
   Genes: eyy:EGYY_28100

Biosynthesis of unsaturated fatty acids
1. rxn07573, EC 1.1.1.-
   3-Oxostearoyl-CoA + NADPH + H+ <-> 3-Hydroxystearoyl-CoA + NADP  (cytosol)
   Genes: pll:I858_003695 or eyy:EGYY_19600

superpathway of seleno-compound metabolism
1. O3-Acetyl-L-serine acetate-lyase (adding hydrogen sulfide), EC 2.5.1.47
   Selenide + O-Acetyl-L-serine <-> Selenocysteine + Acetate  (cytosol)
   Genes: ddt:AAY81_09225

Phosphonate and phosphinate metabolism
1. acetyl-CoA:demethylphosphinothricin N-acetyltransferase, EC 2.3.1.-, 2.3.1.183
   Demethylphosphinothricin + Acetyl-CoA <-> N-Adpt + CoA + H+  (cytosol)
   Genes: ag:CAA35093 or saly:E8E00_07560

Ether lipid metabolism
1. R07385, EC 3.1.4.4
   Plasmenylethanolamine + H2O <-> Aminoethanol + 2-Acyl-1-(1-alkenyl)-sn-glycero-3-phosphate + H+  (cytosol)
   Genes: nmu:Nmul_A1523

molybdenum cofactor biosynthesis
1. ATP:molybdopterin adenylyltransferase, EC 2.7.7.75
   Molybdopterin + ATP <-> 5'-O-{[({[(5aR,8R,9aR)-2-amino-4-oxo-6-sulfanyl-7-sulfido-3,5,5a,8,9a,10-hexahydro-4H-pyrano[3,2-g]pteridin-8-yl]methoxy}phosphinato)oxy]phosphinato}adenosine + PPi  (cytosol)
   Genes: toc:Toce_0276 or ele:Elen_2791 or rpne:NCTC8284_03738
2. Adenylyl-Molybdopterin:Molybdate Molybdate Transferase (Amp-Forming), EC 2.10.1.1
   Molybdate + 5'-O-{[({[(5aR,8R,9aR)-2-amino-4-oxo-6-sulfanyl-7-sulfido-3,5,5a,8,9a,10-hexahydro-4H-pyrano[3,2-g]pteridin-8-yl]methoxy}phosphinato)oxy]phosphinato}adenosine + H+ <-> Mo-molybdopterin + H2O + AMP  (cytosol)
   Genes: dsa:Desal_3184 or aai:AARI_04680 or gpa:GPA_16280 or iva:Isova_2221 or ccu:Ccur_10220 or lxl:KDY119_02433

D-Alanine metabolism
1. ALAR, EC 5.1.1.1
   L-Alanine <-> D-Alanine  (cytosol)
   Genes: eyy:EGYY_26050 or ckp:ckrop_1741
2. ALAALAr, EC 6.3.2.4
   ATP + 2 D-Alanine -> ADP + Phosphate + H+ + Ala-Ala  (cytosol)
   Genes: ele:Elen_3114 or eyy:EGYY_28170 or elm:ELI_4118 or aoh:AOV_00570

Tropane, piperidine and pyridine alkaloid biosynthesis
1. (E)-cinnamoyl-CoA:(R)-phenyllactate CoA-transferase, EC 2.8.3.17
   (E)-Cinnamoyl-CoA + PLCT <-> (R)-Phenyllactyl-CoA + (E)-Cinnamate + H+  (cytosol)
   Genes: cby:CLM_3725

Chloroalkane and chloroalkene degradation
1. acetaldehyde hydro-lyase, EC 4.2.1.112
   Ethyne + H2O -> Acetaldehyde  (cytosol)
   Genes: ag:AAQ08379
2. Reduced Ferredoxin:Acetylene Oxidoreductase (Atp-Hydrolysing), EC 1.18.6.1
   H2O + ATP + H+ + Ethyne + Reducedferredoxin <-> Ethylene + ADP + Phosphate + Oxidizedferredoxin  (cytosol)
   Genes: mmq:MmarC5_1528

itaconate biosynthesis II
1. trans-Aconitate delta2-delta3-isomerase, EC 5.3.3.7
   trans-Aconitate <-> cis-Aconitate  (cytosol)
   Genes: ppv:NJ69_14215

Styrene degradation
1. Acrylamidase, EC 3.5.1.4
   Acrylamide + H2O -> Acrylate + NH3  (cytosol)
   Genes: ele:Elen_2928 or ele:Elen_2995 or lagg:B0E33_10030

Taurine and hypotaurine metabolism
1. Acetate Kinase (Ec:2.7.2.1), EC 2.7.2.15
   ATP + Acetate <-> ADP + Acetylphosphate  (cytosol)
   Genes: eyy:EGYY_13130 or eba:ebA4979
2. Acetyl-Coa:Phosphate Acetyltransferase, EC 2.3.1.8
   Phosphate + Acetyl-CoA <-> CoA + Acetylphosphate  (cytosol)
   Genes: eyy:EGYY_13150

Sphingolipid metabolism
1. Sulfatide sulfohydrolase, EC 3.1.6.1, 3.1.6.8
   Sulfatide + H2O <-> Cerebroside + Sulfate + H+  (cytosol)
   Genes: vir:X953_15095
2. D-Glucosyl-N-acylsphingosine glucohydrolase, EC 3.2.1.45
   Glucocerebroside + H2O <-> Ceramide + ALPHA-D-GLUCOSE  (cytosol)
   Genes: eyy:EGYY_03550

Steroid hormone biosynthesis
1. Estrone 3-sulfate sulfohydrolase, EC 3.1.6.1, 3.1.6.2
   Estrone 3-sulfate + H2O -> Estrone + Sulfate + H+  (cytosol)
   Genes: vir:X953_15095

Glycosphingolipid biosynthesis - ganglio series
1. N-Acetyl-D-galactosaminyl-(N-acetylneuraminyl)-D-galactosyl-D- glucosylceramide N-acetylhexosaminohydrolase, EC 3.2.1.52
   GM2 + H2O <-> N-Acetyl-beta-D-galactosamine + GM3  (cytosol)
   Genes: bbf:BBB_1512

Aminoacyl-tRNA biosynthesis
1. Glu-Trna(Gln):L-Glutamine Amido-Ligase(Adp-Forming), EC 6.3.5.7
   Glu-tRNA(Gln) + H2O + ATP + L-Glutamine <-> Gln-tRNA(Gln) + ADP + Phosphate + L-Glutamate + H+  (cytosol)
   Genes: ele:Elen_1074 or eyy:EGYY_20320 or shi:Shel_21770
2. Asp-tRNA(Asn):L-glutamine amido-ligase (ADP-forming), EC 6.3.5.6
   Asn-tRNA(Asn) + ADP + Phosphate + L-Glutamate + 2 H+ <-> Asp-tRNA(Asn) + H2O + ATP + L-Glutamine  (cytosol)
   Genes: ele:Elen_1074 or eyy:EGYY_20320 or shi:Shel_21770

N-Glycan biosynthesis
1. GDPmannose:dolichyl-phosphate O-beta-D-mannosyltransferase, EC 2.4.1.83
   Dolichyl phosphate + H+ + GDP-mannose <-> Dolichyl phosphate D-mannose + GDP  (cytosol)
   Genes: nph:NP_4658A or mem:Memar_1468

S-methyl-5'-thioadenosine degradation III
1. S-Methyl-5'-Thioadenosine Amidohydrolase, EC 3.5.4.31
   5-Methylthioadenosine + H2O + H+ <-> 5'-Deoxy-5'-methylthioinosine + NH3  (cytosol)
   Genes: ele:Elen_2834 or mhos:CXR34_01315

Ascorbate and aldarate metabolism
1. L-Galactose:Nad+ 1-Oxidoreductase, EC 1.1.1.122, 1.1.1.316
   L-Galactose + NAD <-> L-Galactono-1,4-lactone + NADH + H+  (cytosol)
   Genes: bgz:XH91_28270 or palb:EJC50_05875

Butirosin and neomycin biosynthesis
1. FMN reductase, EC 1.5.1.-, 1.5.1.29, 1.5.1.38
   NADPH + FMN + H+ <-> NADP + FMNH2  (cytosol)
   Genes: cfon:HZU75_16575

Biosynthesis of ansamycins
1. 1-deoxy-1-imino-D-erythrose 4-phosphate synthase, EC 2.2.1.1
   Aminofructose 6-phosphate + ribose-5-phosphate <-> Iminoerythrose 4-phosphate + Sedoheptulose7-phosphate  (cytosol)
   Genes: ele:Elen_1997 or ele:Elen_1998
2. sedoheptulose-7-phosphate:D-glyceraldehyde-3-phosphate glycolaldehydetransferase, EC 2.2.1.1
   Aminofructose 6-phosphate + alpha-D-Ribose 5-phosphate <-> Sedoheptulose7-phosphate + Iminoerythrose 4-phosphate  (cytosol)

Geraniol degradation
1. 3-hydroxy-5-methylhex-4-enoyl-CoA hydro-lyase, EC 4.2.1.-, 4.2.1.17
   (2E)-5-Methylhexa-2,4-dienoyl-CoA + H2O <-> 3-Hydroxy-5-methylhex-4-enoyl-CoA  (cytosol)
   Genes: azi:AzCIB_2505
2. 3-hydroxy-5-methylhex-4-enoyl-CoA:NAD+ oxidoreductase, EC 1.1.1.35
   3-Hydroxy-5-methylhex-4-enoyl-CoA + NAD <-> 5-Methyl-3-oxo-4-hexenoyl-CoA + NADH + H+  (cytosol)
   Genes: meb:Abm4_1160

unsaturated, even numbered fatty acid beta-oxidation
1. Atech2, EC 4.2.1.119, 4.2.1.17, 4.2.1.55
   3-Hydroxybutanoyl-CoA <-> H2O + Crotonyl-CoA  (cytosol)
   Genes: azi:AzCIB_2505

nitrite-dependent anaerobic methane oxidation
1. R09996
   2 NO <-> O2 + N2  (cytosol)

rubber biosynthesis
1. Farnesyl Diphosphate:Isopentenyl Diphosphate Farnesyl Cistransferase, EC 2.5.1.-
   Isopentenyldiphosphate + Farnesyldiphosphate -> trans,trans,cis-Geranylgeranyl diphosphate + PPi + H+  (cytosol)

nitrate reduction V (assimilatory)
1. Nitrite reductase (NAD(P)H), EC 1.7.1.4
   3 NADH-P-OR-NOP + 4 H+ + Nitrite <-> 3 NAD(P)+ + 2 H2O + NH3  (cytosol)

9-decynoate biosynthesis
1. acyl-[acyl-carrier-protein] synthetase  (n-C10:0), EC 6.2.1.20
   Decanoate + ATP + ACP <-> PPi + AMP + H+ + Decanoyl-ACP  (cytosol)

Monoterpenoid biosynthesis
1. Geranyl-Diphosphate Diphosphate-Lyase [Cyclizing, (-)-Endo-Fenchol-Forming], EC 4.2.3.10
   H2O + Geranyldiphosphate <-> Fenchyl alcohol + PPi + H+  (cytosol)

poly(ribitol phosphate) wall teichoic acid biosynthesis I (B. subtilis)
1. Udp-N-Acetyl-D-Mannosamine:N-Acetyl-Beta-D-Glucosaminyldiphosphoundecaprenol Beta-1,4-N-Acetylmannosaminyltransferase, EC 2.4.1.187
   Undecaprenyl diphospho N-acetyl-glucosamine + UDP-N-acetyl-D-mannosamine <-> N-Acetyl-beta-D-mannosaminyl-1,4-N-acetyl-D- glucosaminyldiphosphoundecaprenol + UDP  (cytosol)

oleoresin monoterpene volatiles biosynthesis
1. (-)-Beta-Phellandrene Synthase, EC 4.2.3.52
   Geranyldiphosphate -> (-)-beta-Phellandrene + PPi + H+  (cytosol)

enterobacterial common antigen biosynthesis
1. Udp-N-Acetyl-D-Glucosamine:Undecaprenyl-Phosphate N-Acetyl-D-Glucosamine Phosphotransferase, EC 2.7.8.33
   UDP-N-acetylglucosamine + Undecaprenylphosphate <-> UMP + Undecaprenyl diphospho N-acetyl-glucosamine  (cytosol)

gibberellin biosynthesis IV (Gibberella fujikuroi)
1. RXN-7619, EC 1.14.-.-
   Gibberellin A14 + NADPH + O2 <-> Gibberellin A4 + NADP + CO2 + 4 H+  (cytosol)

iron reduction and absorption
1. RXN-9458.ce
   2 Fe2+ [extracellular] <-> 2 Fe2+ [cytosol]

nitrate reduction I (denitrification)
1. Trans-Rxn0-239.Cp
   Nitrite [extracellular] + Nitrate [extracellular] <-> Nitrite [cytosol] + Nitrate [cytosol]

L-lysine biosynthesis I
1. L-Aspartate-4-Semialdehyde Hydro-Lyase (Adding Pyruvate And Cyclizing), EC 4.2.1.52
   Pyruvate + L-Aspartate4-semialdehyde -> Dihydrodipicolinate + 2 H2O + H+  (cytosol)

Bisphenol degradation
1. aryl-ester hydrolase, EC 3.1.1.-, 3.1.1.2
   4-Hydroxyphenylacetate + H2O <-> Acetate + Quinol  (cytosol)

assimilatory sulfate reduction II
1. SULFITE-REDUCTASE-FERREDOXIN-RXN, EC 1.8.7.1
   6 Oxidized-ferredoxins + 3 H2O + H2S <-> 6 Reduced-ferredoxins + 6 H+ + Sulfite  (cytosol)

L-methionine biosynthesis IV (archaea)
1. rxn41427_c, EC 2.8.1.m
   3 H+ + H2S + L-Aspartate4-semialdehyde + 2 Reduced-ferredoxins <-> H2O + Homocysteine + 2 Oxidized-ferredoxins  (cytosol)

Tyrosine metabolism
1. 4-Hydroxyphenylpyruvate:oxygen oxidoreductase (decarboxylating), EC 1.2.3.13
   2 p-hydroxyphenylpyruvate + O2 -> 2 4-Hydroxyphenylacetate + 2 CO2  (cytosol)

4-aminophenol degradation
1. benzene-1,4-diol synthase, EC 3.5.4.-
   H2O + H+ + p-Aminophenol <-> NH3 + Quinol  (cytosol)

L-leucine degradation I
1. 4-Methyl-2-Oxopentanoate:Nad+ Oxidoreductase (Coa-Mehtylpropanoylating), EC 1.2.1.25
   NAD + CoA + 4MOP <-> Isovaleryl-CoA + NADH + CO2  (cytosol)

nitrogen fixation II (flavodoxin)
1. Reduced Flavodoxin:Dinitrogen Oxidoreductase (Atp-Hydrolysing), EC 1.19.6.1
   6 Reduced-flavodoxins + H2O + ATP + 7 H+ + N2 <-> 6 Oxidized-flavodoxins + ADP + Phosphate + 2 NH3  (cytosol)